Pathway: Metabolic pathways - Lawsonia intracellularis PHE/MN1-00 (part 2 of 4)
KEGG pathway lip01100
Organism: Lawsonia intracellularis PHE/MN1-00 (Prokaryotes > Bacteria > Thermodesulfobacteriota > Lawsonia)
Genes are placed on KEGG's reference pathway by orthology. The organism may not use every step.

ADP-LDmanHep biosynthesis, sedoheptulose-7P => ADP-LDmanHep (module M00064, complete in this genome):
2. D-glycero-beta-D-manno-Heptose 7-phosphate <=> D-glycero-beta-D-manno-Heptose 1,7-bisphosphate. ATP + D-glycero-beta-D-manno-Heptose 7-phosphate <=> ADP + D-glycero-beta-D-manno-Heptose 1,7-bisphosphate (R05646, EC 2.7.1.167). Catalysed by D-glycero-beta-D-manno-heptose-7-phosphate kinase: LI0816.
3. D-glycero-beta-D-manno-Heptose 1,7-bisphosphate <=> D-glycero-beta-D-manno-Heptose 1-phosphate. D-glycero-beta-D-manno-Heptose 1,7-bisphosphate + H2O <=> D-glycero-beta-D-manno-Heptose 1-phosphate + Orthophosphate (R05647, EC 3.1.3.82). Catalysed by D-glycero-D-manno-heptose 1,7-bisphosphate phosphatase: hisJ (LI0130), hisJ (LIC017).
4. D-glycero-beta-D-manno-Heptose 1-phosphate <=> ADP-D-glycero-beta-D-manno-heptose. ATP + D-glycero-beta-D-manno-Heptose 1-phosphate <=> Diphosphate + ADP-D-glycero-beta-D-manno-heptose (R05644, EC 2.7.7.70). Catalysed by D-glycero-beta-D-manno-heptose 1-phosphate adenylyltransferase: tagD (LI0019).
5. ADP-D-glycero-beta-D-manno-heptose <=> ADP-L-glycero-beta-D-manno-heptose (R05176, EC 5.1.3.20). Catalysed by ADP-L-glycero-D-manno-heptose 6-epimerase: LI0621.

NAD biosynthesis, aspartate => quinolinate => NAD (module M00115, complete in this genome):
1. L-Aspartate <=> Iminoaspartate. L-Aspartate + Oxygen <=> Iminoaspartate + Hydrogen peroxide (R00481, EC 1.4.3.16). Catalysed by L-aspartate oxidase: nadB (LI0362).
2. Iminoaspartate <=> Quinolinate. Quinolinate + 2 H2O + Orthophosphate <=> Iminoaspartate + Glycerone phosphate (R04292, EC 2.5.1.72). Catalysed by quinolinate synthase: LI0361.
3. Quinolinate <=> Nicotinate D-ribonucleotide. Nicotinate D-ribonucleotide + Diphosphate + CO2 <=> Quinolinate + 5-Phospho-alpha-D-ribose 1-diphosphate (R03348, EC 2.4.2.19). Catalysed by nicotinate-nucleotide pyrophosphorylase (carboxylating): nadC (LI0360).
4. Nicotinate D-ribonucleotide <=> Deamino-NAD+. ATP + Nicotinate D-ribonucleotide <=> Diphosphate + Deamino-NAD+ (R03005, EC 2.7.7.18). Catalysed by nicotinate-nucleotide adenylyltransferase: ybeN (LI0062).
5. Deamino-NAD+ <=> NAD+. ATP + Deamino-NAD+ + L-Glutamine + H2O <=> AMP + Diphosphate + NAD+ + L-Glutamate (R00257, EC 6.3.5.1). Catalysed by NAD+ synthase (glutamine-hydrolysing): nadE (LI0244).

Pentose phosphate pathway, non-oxidative phase, fructose-6P => ribose-5P (module M00007, complete in this genome):
1. D-Fructose 6-phosphate + D-Glyceraldehyde 3-phosphate <=> D-Erythrose 4-phosphate + D-Xylulose 5-phosphate (R01067, EC 2.2.1.1). Catalysed by transketolase: tkt (LI0219).
2. D-Erythrose 4-phosphate + D-Fructose 6-phosphate <=> Sedoheptulose 7-phosphate + D-Glyceraldehyde 3-phosphate. Sedoheptulose 7-phosphate + D-Glyceraldehyde 3-phosphate <=> D-Erythrose 4-phosphate + D-Fructose 6-phosphate (R08575, EC 2.2.1.2). Catalysed by transaldolase: tal (LIC016).
3. Sedoheptulose 7-phosphate + D-Glyceraldehyde 3-phosphate <=> D-Ribose 5-phosphate + D-Xylulose 5-phosphate (R01641, EC 2.2.1.1). Catalysed by transketolase: tkt.
4. D-Xylulose 5-phosphate <=> D-Ribulose 5-phosphate. D-Ribulose 5-phosphate <=> D-Xylulose 5-phosphate (R01529, EC 5.1.3.1). Catalysed by ribulose-phosphate 3-epimerase: rpe (LI0218).
5. D-Ribulose 5-phosphate <=> D-Ribose 5-phosphate. D-Ribose 5-phosphate <=> D-Ribulose 5-phosphate (R01056, EC 5.3.1.6). Catalysed by ribose 5-phosphate isomerase B: rpiB (LI0609).

Biotin biosynthesis, pimeloyl-ACP/CoA => biotin (module M00123, complete in this genome):
1. Pimeloyl-[acyl-carrier protein] <=> 8-Amino-7-oxononanoate. Pimeloyl-[acyl-carrier protein] + L-Alanine <=> 8-Amino-7-oxononanoate + Acyl-carrier protein + CO2 (R10124, EC 2.3.1.47). Catalysed by 8-amino-7-oxononanoate synthase: bioF (LI0421).
2. New starting compound: Pimeloyl-CoA <=> 8-Amino-7-oxononanoate. Pimeloyl-CoA + L-Alanine <=> 8-Amino-7-oxononanoate + CoA + CO2 (R03210, EC 2.3.1.47). Catalysed by 8-amino-7-oxononanoate synthase: bioF.
3. 8-Amino-7-oxononanoate <=> 7,8-Diaminononanoate. S-Adenosyl-L-methionine + 8-Amino-7-oxononanoate <=> S-Adenosyl-4-methylthio-2-oxobutanoate + 7,8-Diaminononanoate (R03231, EC 2.6.1.62). Catalysed by adenosylmethionine---8-amino-7-oxononanoate aminotransferase: bioA (LI0426).
4. 7,8-Diaminononanoate <=> Dethiobiotin. ATP + 7,8-Diaminononanoate + CO2 <=> ADP + Orthophosphate + Dethiobiotin (R03182, EC 6.3.3.3). Catalysed by dethiobiotin synthetase: bioD (LI0425).
5. Dethiobiotin <=> Biotin. Dethiobiotin + Sulfur donor + 2 S-Adenosyl-L-methionine + 2 e- + 2 H+ <=> Biotin + 2 L-Methionine + 2 5'-Deoxyadenosine (R01078, EC 2.8.1.6). Catalysed by biotin synthase: bioB (LI0420).

GDP-D-Rha4N biosynthesis, Fru-6P => GDP-D-Rha4N (module M01006, complete in this genome):
1. D-Fructose 6-phosphate <=> D-Mannose 6-phosphate. D-Mannose 6-phosphate <=> D-Fructose 6-phosphate (R00772, EC 5.3.1.8). Catalysed by mannose-1-phosphate guanylyltransferase / mannose-6-phosphate isomerase: xanB (LI0984).
2. D-Mannose 6-phosphate <=> D-Mannose 1-phosphate (R01818, EC 5.4.2.8). Catalysed by phosphomannomutase / phosphoglucomutase: LI0674.
3. D-Mannose 1-phosphate <=> GDP-mannose. GTP + D-Mannose 1-phosphate <=> Diphosphate + GDP-mannose (R00885, EC 2.7.7.13). Catalysed by mannose-1-phosphate guanylyltransferase / mannose-6-phosphate isomerase: xanB.
4. GDP-mannose <=> GDP-4-dehydro-6-deoxy-D-mannose. GDP-mannose <=> GDP-4-dehydro-6-deoxy-D-mannose + H2O (R00888, EC 4.2.1.47). Catalysed by GDPmannose 4,6-dehydratase: gmd (LIC082).
5. GDP-4-dehydro-6-deoxy-D-mannose <=> GDP-4-amino-4,6-dideoxy-alpha-D-mannose. GDP-4-amino-4,6-dideoxy-alpha-D-mannose + 2-Oxoglutarate <=> GDP-4-dehydro-6-deoxy-D-mannose + L-Glutamate (R10460, EC 2.6.1.102). Catalysed by perosamine synthetase: LIB010, LIB016.

Adenine ribonucleotide biosynthesis, IMP => ADP,ATP (module M00049, complete in this genome):
1. IMP <=> N6-(1,2-Dicarboxyethyl)-AMP. GTP + IMP + L-Aspartate <=> GDP + Orthophosphate + N6-(1,2-Dicarboxyethyl)-AMP (R01135, EC 6.3.4.4). Catalysed by adenylosuccinate synthase: purA (LI0202).
2. N6-(1,2-Dicarboxyethyl)-AMP <=> AMP. N6-(1,2-Dicarboxyethyl)-AMP <=> Fumarate + AMP (R01083, EC 4.3.2.2). Catalysed by adenylosuccinate lyase: purB (LI0997).
3. AMP <=> ADP. ATP + AMP <=> 2 ADP (R00127, EC 2.7.4.3). Catalysed by adenylate kinase: LI0317.
4. ADP <=> ATP. ATP + NDP <=> ADP + Nucleoside triphosphate (R00331, EC 2.7.4.6). Catalysed by nucleoside-diphosphate kinase: ndk.

CMP-KDO biosynthesis, ribulose-5P => CMP-KDO (module M00063, complete in this genome):
1. D-Ribulose 5-phosphate <=> D-Arabinose 5-phosphate. D-Arabinose 5-phosphate <=> D-Ribulose 5-phosphate (R01530, EC 5.3.1.13). Catalysed by arabinose-5-phosphate isomerase: kpsF (LI0083).
2. D-Arabinose 5-phosphate <=> 3-Deoxy-D-manno-octulosonate 8-phosphate. 3-Deoxy-D-manno-octulosonate 8-phosphate + Orthophosphate <=> Phosphoenolpyruvate + D-Arabinose 5-phosphate + H2O (R03254, EC 2.5.1.55). Catalysed by 2-dehydro-3-deoxyphosphooctonate aldolase (KDO 8-P synthase): kdsA (LI0452).
3. 3-Deoxy-D-manno-octulosonate 8-phosphate <=> 3-Deoxy-D-manno-octulosonate. 3-Deoxy-D-manno-octulosonate 8-phosphate + H2O <=> 3-Deoxy-D-manno-octulosonate + Orthophosphate (R03350, EC 3.1.3.45). Catalysed by 3-deoxy-D-manno-octulosonate 8-phosphate phosphatase (KDO 8-P phosphatase): LI0453.
4. 3-Deoxy-D-manno-octulosonate <=> CMP-3-deoxy-D-manno-octulosonate. CTP + 3-Deoxy-D-manno-octulosonate <=> Diphosphate + CMP-3-deoxy-D-manno-octulosonate (R03351, EC 2.7.7.38). Catalysed by 3-deoxy-manno-octulosonate cytidylyltransferase (CMP-KDO synthetase): LI0989.

C1-unit interconversion, prokaryotes (module M00140, complete in this genome):
1. Tetrahydrofolate <=> 5,10-Methylenetetrahydrofolate. 5,10-Methylenetetrahydrofolate + Glycine + H2O <=> Tetrahydrofolate + L-Serine (R00945, EC 2.1.2.1). Catalysed by glycine hydroxymethyltransferase: glyA (LI0159).
2. 5,10-Methylenetetrahydrofolate <=> 5,10-Methenyltetrahydrofolate. 5,10-Methylenetetrahydrofolate + NADP+ <=> 5,10-Methenyltetrahydrofolate + NADPH (R01220, EC 1.5.1.5). Catalysed by methylenetetrahydrofolate dehydrogenase (NADP+) / methenyltetrahydrofolate cyclohydrolase: LI0875.
3. 5,10-Methenyltetrahydrofolate <=> 10-Formyltetrahydrofolate. 5,10-Methenyltetrahydrofolate + H2O <=> 10-Formyltetrahydrofolate + H+ (R01655, EC 3.5.4.9). Catalysed by methylenetetrahydrofolate dehydrogenase (NADP+) / methenyltetrahydrofolate cyclohydrolase: LI0875.
4. 10-Formyltetrahydrofolate <=> Tetrahydrofolate. Tetrahydrofolate + Formate + ATP <=> ADP + Orthophosphate + 10-Formyltetrahydrofolate (R00943, EC 6.3.4.3). Catalysed by formate--tetrahydrofolate ligase: LI0874.

dTDP-L-Rha biosynthesis, Glc-1P => dTDP-L-Rha (module M00793, complete in this genome):
1. D-Glucose 1-phosphate <=> dTDP-glucose. dTTP + D-Glucose 1-phosphate <=> Diphosphate + dTDP-glucose (R02328, EC 2.7.7.24). Catalysed by glucose-1-phosphate thymidylyltransferase: LI0577.
2. dTDP-glucose <=> dTDP-4-oxo-6-deoxy-D-glucose. dTDP-glucose <=> dTDP-4-oxo-6-deoxy-D-glucose + H2O (R06513, EC 4.2.1.46). Catalysed by dTDP-glucose 4,6-dehydratase: rfbB (LI1066).
3. dTDP-4-oxo-6-deoxy-D-glucose <=> dTDP-4-dehydro-beta-L-rhamnose (R06514, EC 5.1.3.13). Catalysed by dTDP-4-dehydrorhamnose 3,5-epimerase: rfbC (LIC004).
4. dTDP-4-dehydro-beta-L-rhamnose <=> dTDP-L-rhamnose. dTDP-L-rhamnose + NADP+ <=> dTDP-4-dehydro-beta-L-rhamnose + NADPH + H+ (R02777, EC 1.1.1.133). Catalysed by dTDP-4-dehydrorhamnose reductase: rfbD (LI1065).

C10-C20 isoprenoid biosynthesis, bacteria (module M00364, complete in this genome):
1. Dimethylallyl diphosphate + Isopentenyl diphosphate <=> Geranyl diphosphate. Dimethylallyl diphosphate + Isopentenyl diphosphate <=> Diphosphate + Geranyl diphosphate (R01658, EC 2.5.1.1). Catalysed by geranylgeranyl diphosphate synthase, type II: LI0407.
2. Geranyl diphosphate + Isopentenyl diphosphate <=> trans,trans-Farnesyl diphosphate. Geranyl diphosphate + Isopentenyl diphosphate <=> Diphosphate + trans,trans-Farnesyl diphosphate (R02003, EC 2.5.1.10). Catalysed by geranylgeranyl diphosphate synthase, type II: LI0407.
3. trans,trans-Farnesyl diphosphate + Isopentenyl diphosphate <=> Geranylgeranyl diphosphate. trans,trans-Farnesyl diphosphate + Isopentenyl diphosphate <=> Diphosphate + Geranylgeranyl diphosphate (R02061, EC 2.5.1.29). Catalysed by geranylgeranyl diphosphate synthase, type II: LI0407.

UDP-Glc biosynthesis, Glc => UDP-Glc (module M00549, complete in this genome):
1. alpha-D-Glucose <=> alpha-D-Glucose 6-phosphate. Reaction R01786 (glk), as in step 1 of module M00001.
2. alpha-D-Glucose 6-phosphate <=> D-Glucose 1-phosphate. D-Glucose 1-phosphate <=> alpha-D-Glucose 6-phosphate (R00959, EC 5.4.2.2). Catalysed by phosphomannomutase / phosphoglucomutase: LI0674.
3. D-Glucose 1-phosphate <=> UDP-glucose. UTP + D-Glucose 1-phosphate <=> Diphosphate + UDP-glucose (R00289, EC 2.7.7.9). Catalysed by UTP--glucose-1-phosphate uridylyltransferase: galU (LI0193).

Phosphatidylethanolamine (PE) biosynthesis, PA => PS => PE (module M00093, complete in this genome):
1. Phosphatidate <=> CDP-diacylglycerol. CTP + Phosphatidate <=> Diphosphate + CDP-diacylglycerol (R01799, EC 2.7.7.41). Catalysed by phosphatidate cytidylyltransferase: cdsA (LI0385).
2. CDP-diacylglycerol <=> Phosphatidylserine. CDP-diacylglycerol + L-Serine <=> CMP + Phosphatidylserine (R01800, EC 2.7.8.8). Catalysed by CDP-diacylglycerol---serine O-phosphatidyltransferase: LI0777.
3. Phosphatidylserine <=> Phosphatidylethanolamine. Phosphatidylserine <=> Phosphatidylethanolamine + CO2 (R02055, EC 4.1.1.65). Catalysed by phosphatidylserine decarboxylase: psd (LI0776).

Arginine biosynthesis, ornithine => arginine (module M00844, complete in this genome):
1. Carbamoyl phosphate + L-Ornithine <=> L-Citrulline. Carbamoyl phosphate + L-Ornithine <=> Orthophosphate + L-Citrulline (R01398, EC 2.1.3.3). Catalysed by ornithine carbamoyltransferase: argF (LI1113).
2. L-Citrulline + L-Aspartate <=> N-(L-Arginino)succinate. ATP + L-Citrulline + L-Aspartate <=> AMP + Diphosphate + N-(L-Arginino)succinate (R01954, EC 6.3.4.5). Catalysed by argininosuccinate synthase: argG (LI0656).
3. N-(L-Arginino)succinate <=> L-Arginine + Fumarate. N-(L-Arginino)succinate <=> Fumarate + L-Arginine (R01086, EC 4.3.2.1). Catalysed by argininosuccinate lyase: argH (LI0657).

Heme biosynthesis, archaea, siroheme => heme (module M00847, complete in this genome):
1. Siroheme <=> 12,18-Didecarboxysiroheme. Siroheme <=> 12,18-Didecarboxysiroheme + 2 CO2 (R12000, EC 4.1.1.111). Catalysed by siroheme decarboxylase: nirD (LI0207), nirH (LI0907).
2. 12,18-Didecarboxysiroheme <=> Fe-coproporphyrin III (R12001). Catalysed by Fe-coproporphyrin III synthase: LI0204.
3. Fe-coproporphyrin III <=> Heme. Fe-coproporphyrin III + 2 S-Adenosyl-L-methionine <=> Heme + 2 CO2 + 2 5'-Deoxyadenosine + 2 L-Methionine (R12002, EC 1.3.98.6). Catalysed by AdoMet-dependent heme synthase: LI0206.

Phosphate acetyltransferase-acetate kinase pathway, acetyl-CoA => acetate (module M00579, complete in this genome):
1. Acetyl-CoA <=> Acetyl phosphate. Acetyl-CoA + Orthophosphate <=> CoA + Acetyl phosphate (R00230, EC 2.3.1.8). Catalysed by phosphate acetyltransferase: pta (LI0279).
2. Acetyl phosphate <=> Acetate. ATP + Acetate <=> ADP + Acetyl phosphate (R00315, EC 2.7.2.1). Catalysed by acetate kinase: ackA (LI0280).

UDP-GlcA/GalA biosynthesis, UDP-Glc => UDP-GlcA => UDP-GalA (module M00999, complete in this genome):
1. UDP-glucose <=> UDP-glucuronate. UDP-glucose + H2O + 2 NAD+ <=> UDP-glucuronate + 2 NADH + 2 H+ (R00286, EC 1.1.1.22). Catalysed by UDPglucose 6-dehydrogenase: ugd (LI0730), ugd (LIC014).
2. UDP-glucuronate <=> UDP-D-galacturonate (R01385, EC 5.1.3.6). Catalysed by UDP-glucuronate 4-epimerase: LI0580.

Reductive pentose phosphate cycle (Calvin cycle) (module M00165, partly present):
1. CO2 + D-Ribulose 1,5-bisphosphate <=> 3-Phospho-D-glycerate. Reaction R00024. No gene is listed for this step.
2. 3-Phospho-D-glycerate <=> 3-Phospho-D-glyceroyl phosphate. Reaction R01512 (pgk), as in step 7 of module M00001.
3. 3-Phospho-D-glyceroyl phosphate <=> D-Glyceraldehyde 3-phosphate. Reaction R01061 (gapA, gapB), as in step 6 of module M00001.
4. D-Glyceraldehyde 3-phosphate <=> Glycerone phosphate. Reaction R01015 (tpiA), as in step 5 of module M00001.
5. D-Glyceraldehyde 3-phosphate + Glycerone phosphate <=> D-Fructose 1,6-bisphosphate. Reaction R01068 (fba), as in step 4 of module M00001.
6. D-Fructose 1,6-bisphosphate <=> D-Fructose 6-phosphate. D-Fructose 1,6-bisphosphate + H2O <=> D-Fructose 6-phosphate + Orthophosphate (R00762, EC 3.1.3.11). Catalysed by fructose-1,6-bisphosphatase II: glpX (LI0228); fructose-1,6-bisphosphatase I: fbp (LI0369).
7. D-Fructose 6-phosphate + D-Glyceraldehyde 3-phosphate <=> D-Erythrose 4-phosphate + D-Xylulose 5-phosphate. Reaction R01067 (tkt), as in step 1 of module M00007.
8. D-Erythrose 4-phosphate + Glycerone phosphate <=> Sedoheptulose 1,7-bisphosphate. Sedoheptulose 1,7-bisphosphate <=> Glycerone phosphate + D-Erythrose 4-phosphate (R01829, EC 4.1.2.13). Catalysed by fructose-bisphosphate aldolase, class II: fba.
9. From the product of step 7: D-Erythrose 4-phosphate + D-Fructose 6-phosphate <=> Sedoheptulose 7-phosphate + D-Glyceraldehyde 3-phosphate. Reaction R08575 (tal), as in step 2 of module M00007.
10. From the product of step 8: Sedoheptulose 1,7-bisphosphate <=> Sedoheptulose 7-phosphate. Reaction R01845. No gene is listed for this step.
11. Sedoheptulose 7-phosphate + D-Glyceraldehyde 3-phosphate <=> D-Ribose 5-phosphate + D-Xylulose 5-phosphate. Reaction R01641 (tkt), as in step 3 of module M00007.
12. D-Ribose 5-phosphate <=> D-Ribulose 5-phosphate. Reaction R01056 (rpiB), as in step 5 of module M00007.
13. From the product of step 11: D-Xylulose 5-phosphate <=> D-Ribulose 5-phosphate. Reaction R01529 (rpe), as in step 4 of module M00007.
14. D-Ribulose 5-phosphate <=> D-Ribulose 1,5-bisphosphate. Reaction R01523. No gene is listed for this step.

De novo purine biosynthesis, PRPP + glutamine => IMP (module M00048, partly present):
1. 5-Phospho-alpha-D-ribose 1-diphosphate + L-Glutamine <=> 5-Phosphoribosylamine. 5-Phosphoribosylamine + Diphosphate + L-Glutamate <=> L-Glutamine + 5-Phospho-alpha-D-ribose 1-diphosphate + H2O (R01072, EC 2.4.2.14). Catalysed by amidophosphoribosyltransferase: purF (LI0938).
2. 5-Phosphoribosylamine <=> 5'-Phosphoribosylglycinamide. ATP + 5-Phosphoribosylamine + Glycine <=> ADP + Orthophosphate + 5'-Phosphoribosylglycinamide (R04144, EC 6.3.4.13). Catalysed by phosphoribosylamine---glycine ligase: purD (LI0921).
3. 5'-Phosphoribosylglycinamide <=> 5'-Phosphoribosyl-N-formylglycinamide. 10-Formyltetrahydrofolate + 5'-Phosphoribosylglycinamide <=> Tetrahydrofolate + 5'-Phosphoribosyl-N-formylglycinamide (R04325, EC 2.1.2.2). Catalysed by phosphoribosylglycinamide formyltransferase 1: purN (LI0118).
4. 5'-Phosphoribosyl-N-formylglycinamide <=> 2-(Formamido)-N1-(5'-phosphoribosyl)acetamidine. ATP + 5'-Phosphoribosyl-N-formylglycinamide + L-Glutamine + H2O <=> ADP + Orthophosphate + 2-(Formamido)-N1-(5'-phosphoribosyl)acetamidine + L-Glutamate (R04463, EC 6.3.5.3). Catalysed by phosphoribosylformylglycinamidine synthase subunit PurQ / glutaminase: purL (LI0450); phosphoribosylformylglycinamidine synthase subunit PurSL: purL (LI0516).
5. 2-(Formamido)-N1-(5'-phosphoribosyl)acetamidine <=> Aminoimidazole ribotide. ATP + 2-(Formamido)-N1-(5'-phosphoribosyl)acetamidine <=> ADP + Orthophosphate + Aminoimidazole ribotide (R04208, EC 6.3.3.1). Catalysed by phosphoribosylformylglycinamidine cyclo-ligase: purM (LI0296).
6. Aminoimidazole ribotide <=> 5-Carboxyamino-1-(5-phospho-D-ribosyl)imidazole. Reaction R07404. No gene is listed for this step.
7. 5-Carboxyamino-1-(5-phospho-D-ribosyl)imidazole <=> 1-(5-Phospho-D-ribosyl)-5-amino-4-imidazolecarboxylate (R07405, EC 5.4.99.18). Catalysed by 5-(carboxyamino)imidazole ribonucleotide mutase: purK (LI0922).
8. 1-(5-Phospho-D-ribosyl)-5-amino-4-imidazolecarboxylate <=> 1-(5'-Phosphoribosyl)-5-amino-4-(N-succinocarboxamide)-imidazole. ATP + 1-(5-Phospho-D-ribosyl)-5-amino-4-imidazolecarboxylate + L-Aspartate <=> ADP + Orthophosphate + 1-(5'-Phosphoribosyl)-5-amino-4-(N-succinocarboxamide)-imidazole (R04591, EC 6.3.2.6). Catalysed by phosphoribosylaminoimidazole-succinocarboxamide synthase: purC (LI0349).
9. 1-(5'-Phosphoribosyl)-5-amino-4-(N-succinocarboxamide)-imidazole <=> 1-(5'-Phosphoribosyl)-5-amino-4-imidazolecarboxamide. 1-(5'-Phosphoribosyl)-5-amino-4-(N-succinocarboxamide)-imidazole <=> Fumarate + 1-(5'-Phosphoribosyl)-5-amino-4-imidazolecarboxamide (R04559, EC 4.3.2.2). Catalysed by adenylosuccinate lyase: purB.
10. 1-(5'-Phosphoribosyl)-5-amino-4-imidazolecarboxamide <=> 1-(5'-Phosphoribosyl)-5-formamido-4-imidazolecarboxamide. 10-Formyltetrahydrofolate + 1-(5'-Phosphoribosyl)-5-amino-4-imidazolecarboxamide <=> Tetrahydrofolate + 1-(5'-Phosphoribosyl)-5-formamido-4-imidazolecarboxamide (R04560, EC 2.1.2.3). Catalysed by phosphoribosylaminoimidazolecarboxamide formyltransferase / IMP cyclohydrolase: purH (LI0200).
11. 1-(5'-Phosphoribosyl)-5-formamido-4-imidazolecarboxamide <=> IMP. IMP + H2O <=> 1-(5'-Phosphoribosyl)-5-formamido-4-imidazolecarboxamide (R01127, EC 3.5.4.10). Catalysed by phosphoribosylaminoimidazolecarboxamide formyltransferase / IMP cyclohydrolase: purH.

KDO2-lipid A biosynthesis, Raetz pathway, LpxL-LpxM type (module M00060, partly present):
1. UDP-N-acetyl-alpha-D-glucosamine <=> UDP-3-O-(3-hydroxytetradecanoyl)-N-acetylglucosamine. (3R)-3-Hydroxytetradecanoyl-[acyl-carrier protein] + UDP-N-acetyl-alpha-D-glucosamine <=> Acyl-carrier protein + UDP-3-O-(3-hydroxytetradecanoyl)-N-acetylglucosamine (R04567, EC 2.3.1.129). Catalysed by UDP-N-acetylglucosamine acyltransferase: lpxA (LI1019).
2. UDP-3-O-(3-hydroxytetradecanoyl)-N-acetylglucosamine <=> UDP-3-O-(3-hydroxytetradecanoyl)-D-glucosamine. UDP-3-O-(3-hydroxytetradecanoyl)-N-acetylglucosamine + H2O <=> UDP-3-O-(3-hydroxytetradecanoyl)-D-glucosamine + Acetate (R04587, EC 3.5.1.108). Catalysed by UDP-3-O-[3-hydroxymyristoyl] N-acetylglucosamine deacetylase: lpxC (LI0627).
3. UDP-3-O-(3-hydroxytetradecanoyl)-D-glucosamine <=> UDP-2,3-bis(3-hydroxytetradecanoyl)glucosamine. UDP-3-O-(3-hydroxytetradecanoyl)-D-glucosamine + (3R)-3-Hydroxytetradecanoyl-[acyl-carrier protein] <=> UDP-2,3-bis(3-hydroxytetradecanoyl)glucosamine + Acyl-carrier protein (R04550, EC 2.3.1.191). Catalysed by UDP-3-O-[3-hydroxymyristoyl] glucosamine N-acyltransferase: lpxD (LI1021).
4. UDP-2,3-bis(3-hydroxytetradecanoyl)glucosamine <=> Lipid X. UDP-2,3-bis(3-hydroxytetradecanoyl)glucosamine + H2O <=> UMP + Lipid X (R04549, EC 3.6.1.54). Catalysed by UDP-2,3-diacylglucosamine hydrolase: LI1118.
5. UDP-2,3-bis(3-hydroxytetradecanoyl)glucosamine + Lipid X <=> Lipid A disaccharide. UDP-2,3-bis(3-hydroxytetradecanoyl)glucosamine + Lipid X <=> UDP + Lipid A disaccharide (R04606, EC 2.4.1.182). Catalysed by lipid-A-disaccharide synthase: lpxB (LI1055).
6. Lipid A disaccharide <=> 2,3,2'3'-Tetrakis(3-hydroxytetradecanoyl)-D-glucosaminyl-1,6-beta-D-glucosamine 1,4'-bisphosphate. ATP + Lipid A disaccharide <=> ADP + 2,3,2'3'-Tetrakis(3-hydroxytetradecanoyl)-D-glucosaminyl-1,6-beta-D-glucosamine 1,4'-bisphosphate (R04657, EC 2.7.1.130). Catalysed by tetraacyldisaccharide 4'-kinase: lpxK (LI0595).
7. 2,3,2'3'-Tetrakis(3-hydroxytetradecanoyl)-D-glucosaminyl-1,6-beta-D-glucosamine 1,4'-bisphosphate <=> 3-Deoxy-D-manno-octulosonyl-lipid IV(A). 2,3,2'3'-Tetrakis(3-hydroxytetradecanoyl)-D-glucosaminyl-1,6-beta-D-glucosamine 1,4'-bisphosphate + CMP-3-deoxy-D-manno-octulosonate <=> 3-Deoxy-D-manno-octulosonyl-lipid IV(A) + CMP (R04658, EC 2.4.99.12). Catalysed by 3-deoxy-D-manno-octulosonic-acid transferase: kdtA (LI0681).
8. 3-Deoxy-D-manno-octulosonyl-lipid IV(A) <=> KDO2-lipid IVA. 3-Deoxy-D-manno-octulosonyl-lipid IV(A) + CMP-3-deoxy-D-manno-octulosonate <=> KDO2-lipid IVA + CMP (R05074, EC 2.4.99.13). Catalysed by 3-deoxy-D-manno-octulosonic-acid transferase: kdtA.
9. KDO2-lipid IVA <=> Lauroyl-KDO2-lipid IV(A). Dodecanoyl-[acyl-carrier protein] + KDO2-lipid IVA <=> Lauroyl-KDO2-lipid IV(A) + Acyl-carrier protein (R05146, EC 2.3.1.241). Catalysed by Kdo2-lipid IVA lauroyltransferase/acyltransferase: htrB (LI0871).
10. Lauroyl-KDO2-lipid IV(A) <=> KDO2-lipid A. Reaction R05075. No gene is listed for this step.

Riboflavin biosynthesis, plants and bacteria, GTP => riboflavin/FMN/FAD (module M00125, partly present):
1. GTP <=> 2,5-Diamino-6-(5-phospho-D-ribosylamino)pyrimidin-4(3H)-one. GTP + 4 H2O <=> Formate + 2,5-Diamino-6-(5-phospho-D-ribosylamino)pyrimidin-4(3H)-one + 2 Orthophosphate (R00425, EC 3.5.4.25). Catalysed by 3,4-dihydroxy 2-butanone 4-phosphate synthase / GTP cyclohydrolase II: ribA (LI0155).
2. 2,5-Diamino-6-(5-phospho-D-ribosylamino)pyrimidin-4(3H)-one <=> 5-Amino-6-(5'-phosphoribosylamino)uracil. 2,5-Diamino-6-(5-phospho-D-ribosylamino)pyrimidin-4(3H)-one + H2O <=> 5-Amino-6-(5'-phosphoribosylamino)uracil + Ammonia (R03459, EC 3.5.4.26). Catalysed by diaminohydroxyphosphoribosylaminopyrimidine deaminase / 5-amino-6-(5-phosphoribosylamino)uracil reductase: ribD (LI0157).
3. 5-Amino-6-(5'-phosphoribosylamino)uracil <=> 5-Amino-6-(5'-phospho-D-ribitylamino)uracil. 5-Amino-6-(5'-phospho-D-ribitylamino)uracil + NADP+ <=> 5-Amino-6-(5'-phosphoribosylamino)uracil + NADPH + H+ (R03458, EC 1.1.1.193). Catalysed by diaminohydroxyphosphoribosylaminopyrimidine deaminase / 5-amino-6-(5-phosphoribosylamino)uracil reductase: ribD.
4. 5-Amino-6-(5'-phospho-D-ribitylamino)uracil <=> 5-Amino-6-(1-D-ribitylamino)uracil. Reaction R07280. No gene is listed for this step.
5. New starting compound: D-Ribulose 5-phosphate <=> L-3,4-Dihydroxybutan-2-one 4-phosphate. D-Ribulose 5-phosphate <=> L-3,4-Dihydroxybutan-2-one 4-phosphate + Formate (R07281, EC 4.1.99.12). Catalysed by 3,4-dihydroxy 2-butanone 4-phosphate synthase / GTP cyclohydrolase II: ribA.
6. 5-Amino-6-(1-D-ribitylamino)uracil + L-3,4-Dihydroxybutan-2-one 4-phosphate <=> 6,7-Dimethyl-8-(D-ribityl)lumazine. 5-Amino-6-(1-D-ribitylamino)uracil + L-3,4-Dihydroxybutan-2-one 4-phosphate <=> 6,7-Dimethyl-8-(D-ribityl)lumazine + 2 H2O + Orthophosphate (R04457, EC 2.5.1.78). Catalysed by 6,7-dimethyl-8-ribityllumazine synthase: ribH (LI0154).
7. 6,7-Dimethyl-8-(D-ribityl)lumazine <=> Riboflavin. 2 6,7-Dimethyl-8-(D-ribityl)lumazine <=> Riboflavin + 5-Amino-6-(1-D-ribitylamino)uracil (R00066, EC 2.5.1.9). Catalysed by riboflavin synthase: ribE (LI0156).
8. Riboflavin <=> FMN. ATP + Riboflavin <=> ADP + FMN (R00549, EC 2.7.1.26). Catalysed by riboflavin kinase / FMN adenylyltransferase: ribF (LI0709).
9. FMN <=> FAD. ATP + FMN <=> Diphosphate + FAD (R00161, EC 2.7.7.2). Catalysed by riboflavin kinase / FMN adenylyltransferase: ribF.

Thiamine biosynthesis, prokaryotes, AIR (+ DXP/tyrosine) => TMP/TPP (module M00127, partly present):
1. Sulfur-carrier protein <=> Adenylyl-[sulfur-carrier protein]. Sulfur-carrier protein + ATP <=> Adenylyl-[sulfur-carrier protein] + Diphosphate (R07459, EC 2.7.7.73). Catalysed by sulfur carrier protein ThiS adenylyltransferase: thiF (LI0506).
2. Adenylyl-[sulfur-carrier protein] <=> Thiocarboxy-[sulfur-carrier protein]. Reaction R07461. No gene is listed for this step.
3. New starting compound: L-Tyrosine <=> Iminoglycine. L-Tyrosine + S-Adenosyl-L-methionine + Reduced acceptor <=> Iminoglycine + 4-Cresol + 5'-Deoxyadenosine + L-Methionine + Acceptor (R10246, EC 4.1.99.19). Catalysed by 2-iminoacetate synthase: thiH (LI0505).
4. 1-Deoxy-D-xylulose 5-phosphate + Iminoglycine + Thiocarboxy-[sulfur-carrier protein] <=> 2-[(2R,5Z)-2-Carboxy-4-methylthiazol-5(2H)-ylidene]ethyl phosphate. 1-Deoxy-D-xylulose 5-phosphate + Iminoglycine + Thiocarboxy-[sulfur-carrier protein] <=> 2-[(2R,5Z)-2-Carboxy-4-methylthiazol-5(2H)-ylidene]ethyl phosphate + Sulfur-carrier protein + 2 H2O (R10247, EC 2.8.1.10). Catalysed by thiazole synthase: thiG (LI0504).
5. 2-[(2R,5Z)-2-Carboxy-4-methylthiazol-5(2H)-ylidene]ethyl phosphate <=> 2-(2-Carboxy-4-methylthiazol-5-yl)ethyl phosphate. Reaction R09977. No gene is listed for this step.
6. New starting compound: Aminoimidazole ribotide <=> 4-Amino-2-methyl-5-(phosphooxymethyl)pyrimidine. Aminoimidazole ribotide + S-Adenosyl-L-methionine <=> 4-Amino-2-methyl-5-(phosphooxymethyl)pyrimidine + 5'-Deoxyadenosine + L-Methionine + Formate + CO (R03472, EC 4.1.99.17). Catalysed by phosphomethylpyrimidine synthase: thiC (LI0937).
7. 4-Amino-2-methyl-5-(phosphooxymethyl)pyrimidine <=> 4-Amino-5-hydroxymethyl-2-methylpyrimidine diphosphate. ATP + 4-Amino-2-methyl-5-(phosphooxymethyl)pyrimidine <=> ADP + 4-Amino-5-hydroxymethyl-2-methylpyrimidine diphosphate (R04509, EC 2.7.4.7). Catalysed by hydroxymethylpyrimidine/phosphomethylpyrimidine kinase: thiD (LI0782).
8. 4-Amino-5-hydroxymethyl-2-methylpyrimidine diphosphate + 2-(2-Carboxy-4-methylthiazol-5-yl)ethyl phosphate <=> Thiamin monophosphate. 4-Amino-5-hydroxymethyl-2-methylpyrimidine diphosphate + 2-(2-Carboxy-4-methylthiazol-5-yl)ethyl phosphate <=> Thiamin monophosphate + Diphosphate + CO2 (R10712, EC 2.5.1.3). Catalysed by thiamine-phosphate pyrophosphorylase: thiE (LI0324).
9. Thiamin monophosphate <=> Thiamin diphosphate. ATP + Thiamin monophosphate <=> ADP + Thiamin diphosphate (R00617, EC 2.7.4.16). Catalysed by thiamine-monophosphate kinase: thiL (LI0673).

Siroheme biosynthesis, glutamyl-tRNA => siroheme (module M00846, partly present):
1. L-Glutamyl-tRNA(Glu) <=> (S)-4-Amino-5-oxopentanoate. L-Glutamyl-tRNA(Glu) + NADPH + H+ <=> (S)-4-Amino-5-oxopentanoate + tRNA(Glu) + NADP+ (R04109, EC 1.2.1.70). Catalysed by glutamyl-tRNA reductase: hemA (LI0322).
2. (S)-4-Amino-5-oxopentanoate <=> 5-Aminolevulinate. 5-Aminolevulinate <=> (S)-4-Amino-5-oxopentanoate (R02272, EC 5.4.3.8). Catalysed by glutamate-1-semialdehyde 2,1-aminomutase: hemL (LI0906).
3. 5-Aminolevulinate <=> Porphobilinogen. 2 5-Aminolevulinate <=> Porphobilinogen + 2 H2O (R00036, EC 4.2.1.24). Catalysed by porphobilinogen synthase: hemB (LI0205).
